Gut microbiome atlas model msp_1327: Thiamine metabolism
Organism: Peptostreptococcus stomatis (metagenomic species pangenome msp_1327)
10 reactions.
The model file names no subsystems; reactions are grouped by the subsystem or pathway that their identifiers have in BiGG, VMH, KEGG or MetaCyc, so a group may be only a fragment of its pathway.

1. ATP:4-amino-5-hydroxymethyl-2-methylpyrimidine 5-phosphotransferase (rxn02484), EC 2.7.1.49
   ATP + Toxopyrimidine -> ADP + 4-Amino-5-phosphomethyl-2-methylpyrimidine  (cytosol)

2. ATP:4-amino-2-methyl-5-phosphomethylpyrimidine phosphotransferase (rxn03108), EC 2.7.4.7
   ATP + 4-Amino-5-phosphomethyl-2-methylpyrimidine <-> ADP + 4-Amino-2-methyl-5-diphosphomethylpyrimidine  (cytosol)

3. 2-Methyl-4-amino-5-hydroxymethylpyrimidine-diphosphate:4-methyl-5- (rxn02305), EC 2.5.1.3
   H+ + 4-Methyl-5--2-phosphoethyl-thiazole + 4-Amino-2-methyl-5-diphosphomethylpyrimidine <-> PPi + Thiamine phosphate  (cytosol)

4. thiamin phosphatase, extracellular (rxn01539), EC 3.1.3.-, 3.1.3.2
   H2O + Thiamine phosphate -> Phosphate + H+ + Thiamin  (cytosol)

5. ATP:thiamin pyrophosphotransferase (rxn00440), EC 2.7.6.2
   ATP + Thiamin -> AMP + TPP  (cytosol)

6. Thiamin diphosphate phosphohydrolase (rxn00436), EC 3.6.1.15
   H2O + TPP -> Phosphate + H+ + Thiamine phosphate  (cytosol)

7. ATP:thiamin pyrophosphotransferase (rxn00437), EC 2.7.4.15, 2.7.6.2
   ATP + TPP <-> ADP + Thiamin triphosphate  (cytosol)

8. ATP:4-methyl-5-(2-hydroxyethyl)-thiazole 2-phosphotransferase (rxn03075), EC 2.7.1.50
   ATP + 4-Methyl-5--2-hydroxyethyl-thiazole -> ADP + 4-Methyl-5--2-phosphoethyl-thiazole  (cytosol)

9. 1-Deoxy-D-xylulose-5-phosphate pyruvate-lyase (carboxylating) (rxn03909), EC 2.2.1.7
   Pyruvate + H+ + Glyceraldehyde3-phosphate -> CO2 + 1-deoxy-D-xylulose5-phosphate  (cytosol)

10. L-cysteine:[ThiI] sulfurtransferase (rxn07292), EC 2.8.1.7
   L-Cysteine + C15811 <-> L-Alanine + C15812  (cytosol)